A KEGG organism pathway
Organism: Saccharolobus islandicus L.S.2.15 (Prokaryotes > Archaea > Thermoproteota > Saccharolobus)
Genes are placed on KEGG's reference pathway by orthology. The organism may not use every step.

Reactions:
* L-Selenocysteine => L-Alanine + Hydrogen selenide. L-Selenocysteine + Reduced acceptor <=> Hydrogen selenide + L-Alanine + Acceptor (R03599, EC 4.4.1.16). Catalysed by cysteine desulfurase / selenocysteine lyase: LS215_0032.
* Selenate => Adenylyl selenate. ATP + Selenate <=> Diphosphate + Adenylyl selenate (R04929, EC 2.7.7.4). Catalysed by sulfate adenylyltransferase: LS215_2589.
* L-Selenocysteine => L-Selenocystathionine. O-Phosphorylhomoserine + L-Selenocysteine <=> L-Selenocystathionine + Orthophosphate (R04944, EC 2.5.1.48). Catalysed by cystathionine gamma-synthase: LS215_0196.
* Selenohomocysteine => L-Selenomethionine. Selenohomocysteine + 5-Methyltetrahydropteroyltri-L-glutamate <=> L-Selenomethionine + Tetrahydropteroyltri-L-glutamate (R09365, EC 2.1.1.14). Catalysed by 5-methyltetrahydropteroyltriglutamate--homocysteine methyltransferase: LS215_1824, LS215_1825.
* L-Selenomethionine => Selenomethionyl-tRNA(Met). ATP + L-Selenomethionine + tRNA(Met) <=> AMP + Diphosphate + Selenomethionyl-tRNA(Met) (R04773, EC 6.1.1.10). Catalysed by methionyl-tRNA synthetase: LS215_1678.
* L-Selenocysteine => L-Selenocystathionine. O-Succinyl-L-homoserine + L-Selenocysteine <=> L-Selenocystathionine + Succinate (R04946, EC 2.5.1.48). Catalysed by cystathionine gamma-synthase: LS215_0196.
* Selenite => Hydrogen selenide. Hydrogen selenide + 3 NADP+ + 3 H2O <=> Selenite + 3 NADPH + 5 H+ (R03596, EC 1.8.1.9). Catalysed by thioredoxin reductase (NADPH): LS215_0240, LS215_2717.
* Methylselenic acid => Methaneselenol. 2 NADPH + 2 H+ + Methylselenic acid <=> 2 NADP+ + 2 H2O + Methaneselenol (R09372, EC 1.8.1.9). Catalysed by thioredoxin reductase (NADPH): LS215_0240, LS215_2717.

The pathway described above: Selenocompound metabolism - Saccharolobus islandicus L.S.2.15
KEGG pathway sis00450
Class: Metabolism > Metabolism of other amino acids
